AGORA 1.03 Bacillus cereus G9842: Thiamine metabolism
Organism: Bacillus cereus G9842
13 reactions and 12 genes.

1. 4-amino-5-hydroxymethyl-2-methylpyrimidine synthetase
   5-amino-1-(5-phospho-D-ribosyl)imidazole + H2O -> 4-Amino-5-hydroxymethyl-2-methylpyrimidine + glycolaldehyde + 0.5 O2 + phosphate  (cytosol)

2. hydroxymethylpyrimidine kinase (ATP), EC 2.7.1.49
   4-Amino-5-hydroxymethyl-2-methylpyrimidine + ATP -> 4-Amino-2-methyl-5-phosphomethylpyrimidine + ADP + H+  (cytosol)
   Genes: 6666666.58845.peg.661

3. phosphomethylpyrimidine kinase, EC 2.7.4.7
   4-Amino-2-methyl-5-phosphomethylpyrimidine + ATP -> 2-Methyl-4-amino-5-hydroxymethylpyrimidine diphosphate + ADP  (cytosol)
   Genes: 6666666.58845.peg.661

4. thiamine-phosphate diphosphorylase, EC 2.5.1.3
   2-Methyl-4-amino-5-hydroxymethylpyrimidine diphosphate + 4-Methyl-5-(2-phosphoethyl)-thiazole + H+ -> Diphosphate + Thiamin monophosphate  (cytosol)
   Genes: 6666666.58845.peg.361 or 6666666.58845.peg.656

5. thiamine-phosphate kinase, EC 2.7.4.16
   ATP + Thiamin monophosphate -> ADP + Thiamine diphosphate  (cytosol)

6. 4-amino-2-methyl-5-phosphomethylpyrimidine synthetase
   5-amino-1-(5-phospho-D-ribosyl)imidazole + H2O + NAD+ -> 4-Amino-2-methyl-5-phosphomethylpyrimidine + 2 Formate + 3 H+ + NADH  (cytosol)

7. Glycine oxidase
   Glycine + O2 -> Hydrogen peroxide + Iminoglycine  (cytosol)
   Genes: 6666666.58845.peg.657

8. GLYO1
   Glycine + H2O + O2 -> glyoxylate + Hydrogen peroxide + Ammonium  (cytosol)
   Genes: 6666666.58845.peg.657

9. thiazole phosphate synthesis
   ATP + L-cysteine + 1-deoxy-D-xylulose 5-phosphate + L-tyrosine -> 4-Hydroxy-benzyl alcohol + 4-Methyl-5-(2-phosphoethyl)-thiazole + L-alanine + AMP + CO2 + H2O + H+ + Diphosphate  (cytosol)
   Genes: 6666666.58845.peg.660 and 6666666.58845.peg.659 and (6666666.58845.peg.4472 or 6666666.58845.peg.4676 or 6666666.58845.peg.4439) and 6666666.58845.peg.658

10. Thiamin Pyrophosphokinase (Ec 2.7.6.2)
   ATP + Thiamin -> AMP + H+ + Thiamine diphosphate  (cytosol)
   Genes: 6666666.58845.peg.3882

11. thiamine kinase, EC 2.7.1.89
   ATP + Thiamin -> ADP + H+ + Thiamin monophosphate  (cytosol)

12. thiaminase, EC 3.5.99.2
   H2O + Thiamin -> 4-Amino-5-hydroxymethyl-2-methylpyrimidine + 4-Methyl-5-(2-hydroxyethyl)-thiazole + H+  (cytosol)

13. hydroxyethylthiazole kinase, EC 2.7.1.50
   4-Methyl-5-(2-hydroxyethyl)-thiazole + ATP -> 4-Methyl-5-(2-phosphoethyl)-thiazole + ADP + H+  (cytosol)
   Genes: 6666666.58845.peg.360